One subsystem of AAA278O22 (joshamilton/Hamilton_acI_2017), a genome-scale metabolic model of an organism or community that the file does not name: 22 reactions and 17 genes.
The model file names no subsystems; reactions are grouped by the subsystem or pathway that their identifiers have in BiGG, VMH, KEGG or MetaCyc, so a group may be only a fragment of its pathway.

1. GMP:pyrophosphate phosphoribosyltransferase, EC 2.4.2.22, 2.4.2.7, 2.4.2.8
   PRPP + Guanine => GMP  (cytosol)
   Genes: AAA278O22_CDS_2281

2. Guanosine 5'-monophosphate phosphohydrolase, EC 3.1.3.5
   GMP => Guanosine  (cytosol)
   Genes: AAA278O22_CDS_1341

3. ATP:GTP 3'-pyrophosphotransferase, EC 2.7.6.5
   GTP <=> Guanosine 5'-triphosphate,3'-diphosphate  (cytosol)
   Genes: AAA278O22_CDS_2120

4. 2'-Deoxyadenosine 5'-monophosphate phosphohydrolase, EC 3.1.3.5
   dAMP => Deoxyadenosine  (cytosol)
   Genes: AAA278O22_CDS_1341

5. 1-(5-Phosphoribosyl)-5-amino-4-carboxyimidazole:L-aspartate ligase, EC 6.3.2.6
   L-Aspartate + 5'-Phosphoribosyl-4-carboxy-5-aminoimidazole => SAICAR  (cytosol)
   Genes: AAA278O22_CDS_1443

6. 1-(5'-Phosphoribosyl)-5-amino-4-(N-succinocarboxamide)-imidazole, EC 4.3.2.2
   SAICAR <=> Fumarate + AICAR  (cytosol)
   Genes: AAA278O22_CDS_1442

7. N6-(1,2-Dicarboxyethyl)AMP AMP-lyase, EC 4.3.2.2
   Adenylosuccinate <=> AMP + Fumarate  (cytosol)
   Genes: AAA278O22_CDS_1442

8. IMP:pyrophosphate phosphoribosyltransferase, EC 2.4.2.8
   PRPP + HYXN => IMP  (cytosol)
   Genes: AAA278O22_CDS_2281

9. IMP:NAD+ oxidoreductase, EC 1.1.1.205
   IMP <=> XMP  (cytosol)
   Genes: AAA278O22_CDS_1855 or AAA278O22_CDS_1391

10. Xanthosine-5'-phosphate:L-glutamine amido-ligase (AMP-forming), EC 6.3.5.2
   XMP => GMP  (cytosol)
   Genes: AAA278O22_CDS_2308

11. Xanthosine 5'-phosphate phosphohydrolase, EC 3.1.3.5
   XMP => Xanthosine  (cytosol)
   Genes: AAA278O22_CDS_1341

12. IMP:L-aspartate ligase (GDP-forming), EC 6.3.4.4
   L-Aspartate + IMP => Adenylosuccinate  (cytosol)
   Genes: AAA278O22_CDS_1440

13. Inosine 5'-monophosphate phosphohydrolase, EC 3.1.3.5, 3.1.3.99
   IMP => Inosine  (cytosol)
   Genes: AAA278O22_CDS_1341

14. 5'-Phosphoribosylformylglycinamide:L-glutamine amido-ligase, EC 6.3.5.3
   N-Formyl-GAR => 5'-Phosphoribosylformylglycinamidine  (cytosol)
   Genes: AAA278O22_CDS_1444 and AAA278O22_CDS_1446 and AAA278O22_CDS_1445

15. 2-(Formamido)-N1-(5-phosphoribosyl)acetamidine cyclo-ligase, EC 6.3.3.1
   5'-Phosphoribosylformylglycinamidine <=> AIR  (cytosol)
   Genes: AAA278O22_CDS_1449

16. 5-Phosphoribosylamine:pyrophosphate phosphoribosyltransferase, EC 2.4.2.14
   PRPP => 5-Phosphoribosylamine  (cytosol)
   Genes: AAA278O22_CDS_1448

17. 5-Phospho-D-ribosylamine:glycine ligase (ADP-forming), EC 6.3.4.13
   Glycine + 5-Phosphoribosylamine => GAR  (cytosol)
   Genes: AAA278O22_CDS_1441

18. AMP:pyrophosphate phosphoribosyltransferase, EC 2.4.2.7, 2.4.2.8
   PRPP + Adenine => AMP  (cytosol)
   Genes: AAA278O22_CDS_2028

19. 2'-Deoxyguanosine 5'-monophosphate phosphohydrolase, EC 3.1.3.5
   dGMP => Deoxyguanosine  (cytosol)
   Genes: AAA278O22_CDS_1341

20. dGTP triphosphohydrolase, EC 3.1.5.1
   dGTP <=> Deoxyguanosine + Triphosphate  (cytosol)
   Genes: AAA278O22_CDS_1174

21. XMP:pyrophosphate phosphoribosyltransferase, EC 2.4.2.22, 2.4.2.8
   PRPP + XAN => XMP  (cytosol)
   Genes: AAA278O22_CDS_2281

22. Adenosine 5'-monophosphate phosphohydrolase, EC 3.1.3.5
   AMP => Adenosine  (cytosol)
   Genes: AAA278O22_CDS_1341

Genes: AAA278O22_CDS_1449, AAA278O22_CDS_2281, AAA278O22_CDS_2120, AAA278O22_CDS_1341, AAA278O22_CDS_1442, AAA278O22_CDS_1443, AAA278O22_CDS_1444, AAA278O22_CDS_1446, AAA278O22_CDS_1445, AAA278O22_CDS_2308, AAA278O22_CDS_1448, AAA278O22_CDS_1855, AAA278O22_CDS_1391, AAA278O22_CDS_2028, AAA278O22_CDS_1440, AAA278O22_CDS_1174, AAA278O22_CDS_1441

Subsystem: Purine metabolism